2702.154 (emmamglass/bacterialvaginosis_interactions): Drug metabolism - other enzymes
Organism: Gardnerella vaginalis
7 reactions and 6 genes.
The model file names no subsystems; reactions are grouped by the subsystem or pathway that their identifiers have in BiGG, VMH, KEGG or MetaCyc, so a group may be only a fragment of its pathway.
Identifiers like psyt:DSAG12_03462 are KEGG genes, often of other species, which seem to stand in for this genome's matching genes.

reaction | equation | compartment | EC | gene rule | PMID
5-fluorouridine:phosphate alpha-D-ribosyltransferase | 5-FU + Ribose 1-phosphate => 5-Fluorouridine + Phosphate | cytosol | 2.4.2.3 | psyt:DSAG12_03462 | -
5'-deoxy-5-fluorocytidine aminohydrolase | 5'-Deoxy-5-fluorocytidine + H2O + H+ <=> Doxifluridine + NH3 | cytosol | 3.5.4.5 | gva:HMPREF0424_0498 | -
6-Methylthiopurine 5'-Monophosphate Ribonucleotide:Diphosphate Phospho-D-Ribosyltransferase | 6-Methylmercaptopurine + PRPP <=> 6-Methylthioinosine-5'-monophosphate + PPi + H+ | cytosol | 2.4.2.8 | gvg:HMPREF0421_20441 | -
6-Thioinosine 5'-Monophosphate:Diphosphate Phospho-D-Ribosyltransferase | Mercaptopurine + PRPP <=> 6-Thioinosine 5'-monophosphate + PPi + H+ | cytosol | 2.4.2.8 | gvg:HMPREF0421_20441 | -
6-thioinosine 5'-monophosphate:NAD+ oxidoreductase | 6-Thioinosine 5'-monophosphate + H2O + NAD <=> 6-Thioxanthine 5'-monophosphate + NADH + H+ | cytosol | 1.1.1.205 | gvg:HMPREF0421_20943 or gvg:HMPREF0421_20803 | -
6-Thioxanthine 5'-Monophosphate:L-Glutamine Amido-Ligase (Amp-Forming) | H2O + ATP + L-Glutamine + 6-Thioxanthine 5'-monophosphate <=> 6-Thioguanosine monophosphate + PPi + AMP + L-Glutamate + 3 H+ | cytosol | 6.3.5.2 | gvh:HMPREF9231_0973 | -
6-Thioguanosine Monophosphate:Diphosphate Phospho-D-Ribosyltransferase | Thioguanine + PRPP <=> PPi + H+ + 6-Thioguanosine monophosphate | cytosol | 2.4.2.8 | gvg:HMPREF0421_20441 | -